B_fragilis_HM_710 (behzadk/ParaGEM): Cofactor and Prosthetic Group Biosynthesis
Organism: an organism or community that the file does not name
108 reactions and 87 genes.
The model file names no subsystems; reactions are grouped by the subsystem or pathway that their identifiers have in BiGG, VMH, KEGG or MetaCyc, so a group may be only a fragment of its pathway.

1. 4-amino-4-deoxychorismate synthase (ADCS), EC 2.6.1.85
   Chorismate + L-Glutamine -> 4-amino-4-deoxychorismate + L-Glutamate  (cytosol)
   Genes: EIY94670_1 and EIY96449_1

2. 4-aminobenzoate synthase (ADCL), EC 4.1.3.38
   4-amino-4-deoxychorismate -> 4-Aminobenzoate + H+ + Pyruvate  (cytosol)
   Genes: EIY97872_1

3. Dihydropteroate synthase (DHPS2), EC 2.5.1.15
   4-Aminobenzoate + 6-hydroxymethyl-dihydropterin pyrophosphate -> Dihydropteroate + Diphosphate  (cytosol)
   Genes: EIY99197_1

4. Dihydrofolate synthase (DHFS), EC 6.3.2.17
   ATP + Dihydropteroate + L-Glutamate -> ADP + 7,8-Dihydrofolate + H+ + Phosphate  (cytosol)
   Genes: EIY92656_1

5. Dihydrofolate reductase (DHFR), EC 1.5.1.3
   7,8-Dihydrofolate + H+ + Nicotinamide adenine dinucleotide phosphate - reduced <-> Nicotinamide adenine dinucleotide phosphate + 5,6,7,8-Tetrahydrofolate  (cytosol)
   Genes: EIY94199_1

6. 1-deoxy-D-xylulose 5-phosphate synthase (DXPS), EC 2.2.1.7
   Glyceraldehyde 3-phosphate + H+ + Pyruvate -> CO2 + 1-deoxy-D-xylulose 5-phosphate  (cytosol)
   Genes: EIY99587_1

7. 1-deoxy-D-xylulose reductoisomerase (DXPRIi), EC 1.1.1.267
   1-deoxy-D-xylulose 5-phosphate + H+ + Nicotinamide adenine dinucleotide phosphate - reduced -> 2-C-methyl-D-erythritol 4-phosphate + Nicotinamide adenine dinucleotide phosphate  (cytosol)
   Genes: EIY94165_1

8. 2-C-methyl-D-erythritol 4-phosphate cytidylyltransferase (MEPCT), EC 2.7.7.60
   2-C-methyl-D-erythritol 4-phosphate + CTP + H+ -> 4-(cytidine 5'-diphospho)-2-C-methyl-D-erythritol + Diphosphate  (cytosol)
   Genes: EIY92770_1

9. 4-(cytidine 5'-diphospho)-2-C-methyl-D-erythritol kinase (CDPMEK), EC 2.7.1.148
   4-(cytidine 5'-diphospho)-2-C-methyl-D-erythritol + ATP -> 2-phospho-4-(cytidine 5'-diphospho)-2-C-methyl-D-erythritol + ADP + H+  (cytosol)
   Genes: EIY94605_1

10. 2-C-methyl-D-erythritol 2,4-cyclodiphosphate synthase (MECDPS), EC 4.6.1.12
   2-phospho-4-(cytidine 5'-diphospho)-2-C-methyl-D-erythritol -> 2-C-methyl-D-erythritol 2,4-cyclodiphosphate + CMP  (cytosol)
   Genes: EIY88812_1

11. Pyridoxine 5'-phosphate synthase (PDX5PS)
   1-deoxy-D-xylulose 5-phosphate + Nicotinamide adenine dinucleotide + O-Phospho-4-hydroxy-L-threonine -> CO2 + H+ + 2 H2O + Nicotinamide adenine dinucleotide - reduced + Pyridoxine 5'-phosphate + Phosphate  (cytosol)
   Genes: EIY99777_1 or (EIY92775_1 and EIY99777_1)

12. Pyridoxine 5'-phosphate oxidase (anaerboic (PDX5PO2)
   Nicotinamide adenine dinucleotide + Pyridoxine 5'-phosphate -> H+ + Nicotinamide adenine dinucleotide - reduced + Pyridoxal 5'-phosphate  (cytosol)

13. D-alanine transaminase (ALATA_D2)
   D-Alanine + Pyridoxal 5'-phosphate -> Pyridoxamine 5'-phosphate + Pyruvate  (cytosol)
   Genes: EIY96418_1

14. Hypothetical enyme (HYPOE), EC 3.1.3.74
   H2O + Pyridoxamine 5'-phosphate -> Phosphate + Pyridoxamine  (cytosol)

15. Pyridoxamine kinase (PYDAMK), EC 2.7.1.35
   ATP + Pyridoxamine -> ADP + H+ + Pyridoxamine 5'-phosphate  (cytosol)
   Genes: EIY94077_1

16. Pyridoxamine 5'-phosphate oxidase (PYAM5PO), EC 1.4.3.5
   H2O + O2 + Pyridoxamine 5'-phosphate -> Hydrogen peroxide + Ammonium + Pyridoxal 5'-phosphate  (cytosol)
   Genes: EIY97643_1

17. Alanine transaminase (ALATA_L2)
   L-Alanine + Pyridoxal 5'-phosphate -> Pyridoxamine 5'-phosphate + Pyruvate  (cytosol)
   Genes: EIY96418_1

18. Pyridoxal 5-phosphate phosphatase (PYDXPP), EC 3.1.3.74
   H2O + Pyridoxal 5'-phosphate -> Phosphate + Pyridoxal  (cytosol)
   Genes: EIY98454_1

19. Pyridoxal kinase (PYDXK), EC 2.7.1.35
   ATP + Pyridoxal -> ADP + H+ + Pyridoxal 5'-phosphate  (cytosol)
   Genes: EIY94077_1

20. Pyridoxine 5'-phosphate oxidase (PDX5POi), EC 1.4.3.5
   O2 + Pyridoxine 5'-phosphate -> Hydrogen peroxide + Pyridoxal 5'-phosphate  (cytosol)
   Genes: EIY97643_1

21. Pyridoxine 5-phosphate phosphatase (PDXPP), EC 3.1.3.74
   H2O + Pyridoxine 5'-phosphate -> Phosphate + Pyridoxine  (cytosol)
   Genes: EIY98454_1

22. Pyridoxine kinase (PYDXNK), EC 2.7.1.35
   ATP + Pyridoxine -> ADP + H+ + Pyridoxine 5'-phosphate  (cytosol)
   Genes: EIY94077_1

23. Thiazole phosphate synthesis (THZPSN)
   ATP + L-Cysteine + 1-deoxy-D-xylulose 5-phosphate + L-Tyrosine -> 4-Methyl-5-(2-phosphoethyl)-thiazole + L-Alanine + AMP + CO2 + H+ + H2O + Diphosphate + 4-Hydroxy-benzyl alcohol  (cytosol)
   Genes: EIY93140_1

24. Thiamine-phosphate diphosphorylase (TMPPP), EC 2.5.1.3
   2-Methyl-4-amino-5-hydroxymethylpyrimidine diphosphate + 4-Methyl-5-(2-phosphoethyl)-thiazole + H+ -> Diphosphate + Thiamin monophosphate  (cytosol)
   Genes: EIY94903_1 or EIY96541_1

25. Thiamine-phosphate kinase (TMPK), EC 2.7.4.16
   ATP + Thiamin monophosphate -> ADP + Thiamine diphosphate  (cytosol)
   Genes: EIY93979_1

26. Glutamyl-tRNA synthetase (GLUTRS), EC 6.1.1.24
   ATP + L-Glutamate + TRNA (Glu) -> AMP + L-Glutamyl-tRNA(Glu) + Diphosphate  (cytosol)
   Genes: EIY89364_1

27. Glutamyl-tRNA reductase (GLUTRR), EC 1.2.1.70
   L-Glutamyl-tRNA(Glu) + H+ + Nicotinamide adenine dinucleotide phosphate - reduced -> L-Glutamate 1-semialdehyde + Nicotinamide adenine dinucleotide phosphate + TRNA (Glu)  (cytosol)

28. Glutamate-1-semialdehyde aminotransferase (G1SAT), EC 5.4.3.8
   L-Glutamate 1-semialdehyde <-> 5-Amino-4-oxopentanoate  (cytosol)

29. Porphobilinogen synthase (PPBNGS), EC 4.2.1.24
   2 5-Amino-4-oxopentanoate -> H+ + 2 H2O + Porphobilinogen  (cytosol)

30. Hydroxymethylbilane synthase (HMBS), EC 4.3.1.8
   H2O + 4 Porphobilinogen -> Hydroxymethylbilane + 4 Ammonium  (cytosol)

31. Uroporphyrinogen-III synthase (UPP3S), EC 4.2.1.75
   Hydroxymethylbilane -> H2O + Uroporphyrinogen III  (cytosol)

32. Uroporphyrinogen decarboxylase (uroporphyrinogen III) (UPPDC1), EC 4.1.1.37
   4 H+ + Uroporphyrinogen III -> 4 CO2 + Coproporphyrinogen III  (cytosol)

33. Coproporphyrinogen oxidase (O2 required) (CPPPGO), EC 1.3.3.3
   Coproporphyrinogen III + 2 H+ + O2 -> 2 CO2 + 2 H2O + Protoporphyrinogen IX  (cytosol)
   Genes: EIY93068_1 or EIY97147_1 or EIY99687_1

34. Oxygen Independent coproporphyrinogen-III oxidase (CPPPGO2), EC 1.3.99.22
   2 S-Adenosyl-L-methionine + Coproporphyrinogen III -> 2 CO2 + 2 5'-Deoxyadenosine + 2 L-Methionine + Protoporphyrinogen IX  (cytosol)
   Genes: EIY96019_1

35. 5'-deoxyadenosine nuclosidase (5DOAN)
   5'-Deoxyadenosine + H2O -> 5'-deoxyribose + Adenine  (cytosol)

36. O-Phospho-4-hydroxy-L-threonine:2-oxoglutarate aminotransferase (OHPBAT), EC 2.6.1.52
   L-Glutamate + 2-Oxo-3-hydroxy-4-phosphobutanoate <-> 2-Oxoglutarate + O-Phospho-4-hydroxy-L-threonine  (cytosol)
   Genes: EIY96157_1

37. 4-Hydroxy-L-threonine synthase (4HTHRS), EC 4.2.3.1
   H2O + O-Phospho-4-hydroxy-L-threonine -> 4-Hydroxy-L-threonine + Phosphate  (cytosol)
   Genes: EIY99333_1

38. 4-Hydroxy-L-threonine kinase (4HTHRK), EC 2.7.1
   4-Hydroxy-L-threonine + ATP -> ADP + H+ + O-Phospho-4-hydroxy-L-threonine  (cytosol)

39. 4-amino-2-methyl-5-phosphomethylpyrimidine synthetase (AMPMS)
   5-amino-1-(5-phospho-D-ribosyl)imidazole + H2O -> 4-Amino-2-methyl-5-phosphomethylpyrimidine + 2 Formate + 4 H+  (cytosol)
   Genes: EIY94905_1

40. Phosphomethylpyrimidine kinase (PMPK), EC 2.7.4.7
   4-Amino-2-methyl-5-phosphomethylpyrimidine + ATP -> 2-Methyl-4-amino-5-hydroxymethylpyrimidine diphosphate + ADP  (cytosol)
   Genes: EIY96541_1

41. 4-amino-2-methyl-5-phosphomethylpyrimidine synthetase (AMPMS2)
   5-amino-1-(5-phospho-D-ribosyl)imidazole + H2O + Nicotinamide adenine dinucleotide -> 4-Amino-2-methyl-5-phosphomethylpyrimidine + 2 Formate + 3 H+ + Nicotinamide adenine dinucleotide - reduced  (cytosol)
   Genes: EIY94905_1

42. Aspartate 1-decarboxylase (ASP1DC), EC 4.1.1.15
   L-Aspartate + H+ -> Beta-Alanine + CO2  (cytosol)
   Genes: EIY99710_1

43. Pantothenate synthase (PANTS), EC 6.3.2.1
   Beta-Alanine + ATP + (R)-Pantoate -> AMP + H+ + (R)-Pantothenate + Diphosphate  (cytosol)
   Genes: EIY99709_1

44. Pantothenate kinase (PNTK), EC 2.7.1.33
   ATP + (R)-Pantothenate -> D-4'-Phosphopantothenate + ADP + H+  (cytosol)
   Genes: EIY91005_1 or EIY99769_1

45. Phosphopantothenate-cysteine ligase (PPNCL2), EC 6.3.2.5
   D-4'-Phosphopantothenate + CTP + L-Cysteine -> N-((R)-4-Phosphopantothenoyl)-L-cysteine + CMP + H+ + Diphosphate  (cytosol)
   Genes: EIY92661_1

46. Phosphopantothenoylcysteine decarboxylase (PPCDC), EC 4.1.1.36
   N-((R)-4-Phosphopantothenoyl)-L-cysteine + H+ -> CO2 + Pantetheine 4'-phosphate  (cytosol)
   Genes: EIY92661_1

47. Pantetheine-phosphate adenylyltransferase (PTPATi), EC 2.7.7.3
   ATP + H+ + Pantetheine 4'-phosphate -> Dephospho-CoA + Diphosphate  (cytosol)
   Genes: EIZ00743_1

48. Dephospho-CoA kinase (DPCOAK), EC 2.7.1.24
   ATP + Dephospho-CoA -> ADP + Coenzyme A + H+  (cytosol)
   Genes: EIY99914_1

49. L-aspartate oxidase (ASPO5), EC 1.5.99
   L-Aspartate + Fumarate -> H+ + Iminoaspartate + Succinate  (cytosol)

50. Quinolinate synthase (QULNS), EC 2.5.1.72
   Dihydroxyacetone phosphate + Iminoaspartate -> 2 H2O + Phosphate + Quinolinate  (cytosol)
   Genes: EIZ00783_1

51. Nicotinate-nucleotide diphosphorylase (carboxylating) (NNDPR), EC 2.4.2.19
   2 H+ + 5-Phospho-alpha-D-ribose 1-diphosphate + Quinolinate -> CO2 + Nicotinate D-ribonucleotide + Diphosphate  (cytosol)
   Genes: EIY97657_1

52. L-aspartate oxidase (ASPO6), EC 1.4.3.16
   L-Aspartate + O2 -> H+ + Hydrogen peroxide + Iminoaspartate  (cytosol)

53. Biotin synthase (BTS3r), EC 2.8.1.6
   Dethiobiotin + 2 Sulfur <-> Biotin + Hydrogen sulfide  (cytosol)
   Genes: EIY93139_1

54. 3,4-Dihydroxy-2-butanone-4-phosphate synthase (DB4PS), EC 4.1.99.12
   D-Ribulose 5-phosphate -> 3,4-dihydroxy-2-butanone 4-phosphate + Formate + H+  (cytosol)
   Genes: EIY99317_1

55. Riboflavin synthase (RBFSa), EC 2.5.1.78
   4-(1-D-Ribitylamino)-5-aminouracil + 3,4-dihydroxy-2-butanone 4-phosphate -> 6,7-Dimethyl-8-(1-D-ribityl)lumazine + 2 H2O + Phosphate  (cytosol)
   Genes: EIY99663_1 or (EIY92574_1 and EIY99663_1)

56. Riboflavin synthase (RBFSb), EC 2.5.1.9
   2 6,7-Dimethyl-8-(1-D-ribityl)lumazine -> 4-(1-D-Ribitylamino)-5-aminouracil + Riboflavin  (cytosol)
   Genes: EIY99663_1 or (EIY92574_1 and EIY99663_1)

57. Flavin reductase (NAD) (FLVRx), EC 1.5.1.41
   H+ + Nicotinamide adenine dinucleotide - reduced + Riboflavin -> Nicotinamide adenine dinucleotide + Reduced riboflavin  (cytosol)
   Genes: EIY92573_1

58. Riboflavin kinase (RBFK), EC 2.7.1.26
   ATP + Riboflavin -> ADP + FMN + H+  (cytosol)
   Genes: EIY89640_1

59. FMN adenylyltransferase (FMNAT), EC 2.7.7.2
   ATP + FMN + H+ -> Flavin adenine dinucleotide oxidized + Diphosphate  (cytosol)
   Genes: EIY89640_1

60. FMN reductase (FMNRx), EC 1.5.1.42
   FMN + H+ + Nicotinamide adenine dinucleotide - reduced -> Reduced FMN + Nicotinamide adenine dinucleotide  (cytosol)
   Genes: EIY94214_1

61. 1-hydroxy-2-methyl-2-(E)-butenyl 4-diphosphate reductase (dmpp) (DMPPS), EC 1.17.1.2
   H+ + 1-hydroxy-2-methyl-2-(E)-butenyl 4-diphosphate + Nicotinamide adenine dinucleotide - reduced -> Dimethylallyl diphosphate + H2O + Nicotinamide adenine dinucleotide  (cytosol)
   Genes: EIY94211_1 or EIY99742_1

62. Dimethylallyltranstransferase (DMATT), EC 2.5.1.1
   Dimethylallyl diphosphate + Isopentenyl diphosphate -> Geranyl diphosphate + Diphosphate  (cytosol)
   Genes: EIY94208_1 or EIZ00015_1

63. Geranyltranstransferase (GRTT), EC 2.5.1.10
   Geranyl diphosphate + Isopentenyl diphosphate -> Farnesyl diphosphate + Diphosphate  (cytosol)
   Genes: EIY94208_1 or EIZ00015_1

64. Octaprenyl pyrophosphate synthase (OCTDPS), EC 2.5.1.90
   Farnesyl diphosphate + 5 Isopentenyl diphosphate -> All-trans-Octaprenyl diphosphate + 5 Diphosphate  (cytosol)
   Genes: EIZ00015_1

65. 1,4-dihydroxy-2-naphthoate octaprenyltransferase (DHNAOT)
   1,4-Dihydroxy-2-naphthoate + All-trans-Octaprenyl diphosphate -> 2-Demethylmenaquinone 8 + CO2 + H+ + Diphosphate  (cytosol)
   Genes: EIY94176_1

66. 1,4-dihydroxy-2-naphthoate octaprenyltransferase (DHNAOT4), EC 2.5.1.74
   1,4-Dihydroxy-2-naphthoate + H+ + All-trans-Octaprenyl diphosphate -> 2-Demethylmenaquinol 8 + CO2 + Diphosphate  (cytosol)
   Genes: EIY94176_1

67. S-adenosylmethione:2-demthylmenaquinole methyltransferase (menaquinone 8) (AMMQLT8), EC 2.1.1.163
   2-Demethylmenaquinol 8 + S-Adenosyl-L-methionine -> S-Adenosyl-L-homocysteine + H+ + Menaquinol 8  (cytosol)
   Genes: EIY99628_1

68. Undecaprenyl diphosphate synthase (UDCPDPS), EC 2.5.1, 2.5.1.31, 2.5.1.
   Farnesyl diphosphate + 8 Isopentenyl diphosphate -> 8 Diphosphate + Undecaprenyl diphosphate  (cytosol)
   Genes: EIY99244_1

69. Isopentenyl-diphosphate D-isomerase (IPDDI), EC 5.3.3.2
   Isopentenyl diphosphate <-> Dimethylallyl diphosphate  (cytosol)
   Genes: EIY93131_1

70. Erythrose 4-phosphate dehydrogenase (E4PD), EC 1.2.1.72
   D-Erythrose 4-phosphate + H2O + Nicotinamide adenine dinucleotide <-> 4-Phospho-D-erythronate + 2 H+ + Nicotinamide adenine dinucleotide - reduced  (cytosol)
   Genes: EIY99674_1

71. Erythronate 4-phosphate (4per) dehydrogenase (PERD), EC 1.1.1.290
   4-Phospho-D-erythronate + Nicotinamide adenine dinucleotide <-> H+ + Nicotinamide adenine dinucleotide - reduced + 2-Oxo-3-hydroxy-4-phosphobutanoate  (cytosol)
   Genes: EIZ00143_1

72. GDP diphosphokinase (GDPDPK), EC 2.7.6.5
   ATP + GDP -> AMP + H+ + Guanosine 3',5'-bis(diphosphate)  (cytosol)
   Genes: EIY99471_1

73. Guanosine-3',5'-bis(diphosphate) 3'-diphosphatase (PPGPPDP), EC 3.1.7.2
   H2O + Guanosine 3',5'-bis(diphosphate) -> GDP + Diphosphate  (cytosol)
   Genes: EIY99471_1 or EIY99747_1

74. Glutathione oxidoreductase (GTHOr), EC 1.8.1.7
   Oxidized glutathione + H+ + Nicotinamide adenine dinucleotide phosphate - reduced <-> 2 Reduced glutathione + Nicotinamide adenine dinucleotide phosphate  (cytosol)
   Genes: EIY97677_1

75. GTP cyclohydrolase I (GTPCI), EC 3.5.4.16
   GTP + H2O -> 2-Amino-4-hydroxy-6-(erythro-1,2,3-trihydroxypropyl)dihydropteridine triphosphate + Formate + H+  (cytosol)
   Genes: EIY92762_1 or EIY97654_1

76. Dihydroneopterin triphosphate pyrophosphatase (DNTPPA), EC 3.6.1.67
   2-Amino-4-hydroxy-6-(erythro-1,2,3-trihydroxypropyl)dihydropteridine triphosphate + H2O -> Dihydroneopterin monophosphate + H+ + Diphosphate  (cytosol)
   Genes: EIY90886_1 or EIY91228_1

77. Dihydroneopterin monophosphate dephosphorylase (DNMPPA), EC 3.6.1.-
   Dihydroneopterin monophosphate + H2O -> Dihydroneopterin + Phosphate  (cytosol)
   Genes: EIY91228_1

78. Dihydroneopterin aldolase reversible (DHNPA2r), EC 4.1.2.25
   Dihydroneopterin <-> 6-hydroxymethyl dihydropterin + Glycolaldehyde  (cytosol)
   Genes: EIY91054_1 or EIY93051_1

79. 6-hydroxymethyl-dihydropterin pyrophosphokinase (HPPK2), EC 2.7.6.3
   6-hydroxymethyl dihydropterin + ATP -> 6-hydroxymethyl-dihydropterin pyrophosphate + AMP + H+  (cytosol)
   Genes: EIZ00607_1

80. GTP cyclohydrolase II (25drapp) (GTPCII2), EC 3.5.4.25
   GTP + 3 H2O -> 2,5-Diamino-6-(ribosylamino)-4-(3H)-pyrimidinone 5'-phosphate + Formate + 2 H+ + Diphosphate  (cytosol)
   Genes: EIY99317_1

81. Diaminohydroxyphosphoribosylaminopryrimidine deaminase (25drapp) (DHPPDA2), EC 3.5.4.26
   2,5-Diamino-6-(ribosylamino)-4-(3H)-pyrimidinone 5'-phosphate + H+ + H2O -> 5-Amino-6-(5'-phosphoribosylamino)uracil + Ammonium  (cytosol)
   Genes: EIY99246_1

82. 5-amino-6-(5-phosphoribosylamino)uracil reductase (APRAUR), EC 1.1.1.193
   5-Amino-6-(5'-phosphoribosylamino)uracil + H+ + Nicotinamide adenine dinucleotide phosphate - reduced -> 5-Amino-6-(5'-phosphoribitylamino)uracil + Nicotinamide adenine dinucleotide phosphate  (cytosol)
   Genes: EIY99246_1

83. Pyrimidine phosphatase (PMDPHT), EC 3.1.3.-
   5-Amino-6-(5'-phosphoribitylamino)uracil + H2O -> 4-(1-D-Ribitylamino)-5-aminouracil + Phosphate  (cytosol)

84. GTP diphosphokinase (GTPDPK), EC 2.7.6.5
   ATP + GTP -> AMP + Guanosine 3'-diphosphate 5'-triphosphate + H+  (cytosol)
   Genes: EIY99471_1

85. Guanosine 3'-diphosphate 5'-triphosphate 3'-diphosphatase (GDPTPDP), EC 3.1.7.2
   Guanosine 3'-diphosphate 5'-triphosphate + H2O -> GTP + Diphosphate  (cytosol)
   Genes: EIY99747_1

86. Hydroxymethylpyrimidine kinase (ATP) (HMPK1), EC 2.7.1.49
   4-Amino-5-hydroxymethyl-2-methylpyrimidine + ATP -> 4-Amino-2-methyl-5-phosphomethylpyrimidine + ADP + H+  (cytosol)
   Genes: EIY94077_1 or EIY96541_1

87. Isochorismate synthase (ICHORS), EC 5.4.4.2
   Chorismate <-> Isochorismate  (cytosol)
   Genes: EIY98455_1

88. 1-hydroxy-2-methyl-2-(E)-butenyl 4-diphosphate reductase (ipdp) (IPDPS), EC 1.17.1.2
   H+ + 1-hydroxy-2-methyl-2-(E)-butenyl 4-diphosphate + Nicotinamide adenine dinucleotide - reduced -> H2O + Isopentenyl diphosphate + Nicotinamide adenine dinucleotide  (cytosol)
   Genes: EIY94211_1 or EIY99742_1

89. Lipoyl(octanoyl) transferase (LIPOCT)
   H+ + Octanoyl-ACP (n-C8:0ACP) -> Acyl carrier protein + Octanoate (protein bound)  (cytosol)
   Genes: EIY96173_1

90. Lipoate synthase (LIPOS)
   [4Fe-4S] iron-sulfur cluster + 2 S-Adenosyl-L-methionine + H+ + Nicotinamide adenine dinucleotide + Octanoate (protein bound) -> [2Fe-2S] iron-sulfur cluster + 2 5'-Deoxyadenosine + 2 Fe2+ + Lipoate (protein bound) + 2 L-Methionine + Nicotinamide adenine dinucleotide - reduced  (cytosol)
   Genes: EIY99683_1

91. Biotin synthase (BTS5)
   [2Fe-2S] iron-sulfur cluster + S-Adenosyl-L-methionine + Dethiobiotin -> [2Fe-1S] desulfurated iron-sulfur cluster + Biotin + 5'-Deoxyadenosine + H+ + L-Methionine  (cytosol)

92. SUF [2Fe-2S] regeneration (S2FE2SR)
   [2Fe-1S] desulfurated iron-sulfur cluster + ATP + H2O + SufBCD scaffold complex + SufSE with bound sulfur -> ADP + 5 H+ + Phosphate + SufBCD with bound [2Fe-2S] cluster + SufSE sulfur acceptor complex  (cytosol)
   Genes: EIY89644_1 and EIZ00179_1 and EIZ00181_1 and EIZ00182_1 and EIZ00183_1

93. SUF [2Fe-2S] Synthesis II (S2FE2SS2)
   ATP + Flavin adenine dinucleotide reduced + 2 Fe2+ + H2O + SufBCD with bound [2Fe-2S] cluster + 2 SufSE with bound sulfur -> ADP + Flavin adenine dinucleotide oxidized + 7 H+ + Phosphate + SufBCD with two bound [2Fe-2S] clusters + 2 SufSE sulfur acceptor complex  (cytosol)

94. SUF [4Fe-4S] Reduction (S4FE4SR)
   Flavin adenine dinucleotide reduced + 2 H+ + SufBCD with two bound [2Fe-2S] clusters -> Flavin adenine dinucleotide oxidized + SufBCD with bound [4Fe-4S] cluster  (cytosol)
   Genes: EIZ00179_1 and EIZ00181_1 and EIZ00182_1

95. SUF [4Fe-4S] Transfer (S4FE4ST)
   4 H+ + SufBCD with bound [4Fe-4S] cluster -> [4Fe-4S] iron-sulfur cluster + SufBCD scaffold complex  (cytosol)

96. SUF Cysteine desulfuration (SCYSDS)
   L-Cysteine + SufSE sulfur acceptor complex -> L-Alanine + SufSE with bound sulfur  (cytosol)
   Genes: EIY89644_1 and EIZ00183_1

97. Ferrochelatase (FCLT), EC 4.99.1.1
   Fe2+ + Protoporphyrin -> 2 H+ + Protoheme  (cytosol)

98. 3-methyl-2-oxobutanoate hydroxymethyltransferase (MOHMT), EC 2.1.2.11
   3-Methyl-2-oxobutanoate + H2O + 5,10-Methylenetetrahydrofolate -> 2-Dehydropantoate + 5,6,7,8-Tetrahydrofolate  (cytosol)
   Genes: EIY96378_1

99. 2-dehydropantoate 2-reductase (DPR), EC 1.1.1.169
   2-Dehydropantoate + H+ + Nicotinamide adenine dinucleotide phosphate - reduced -> Nicotinamide adenine dinucleotide phosphate + (R)-Pantoate  (cytosol)
   Genes: EIZ00774_1

100. NAD diphosphatase (NADDP), EC 3.6.1.9
   H2O + Nicotinamide adenine dinucleotide -> AMP + 2 H+ + NMN  (cytosol)
   Genes: EIY96687_1 or EIY97675_1

101. Nicotinamide-nucleotide adenylyltransferase (NMNAT), EC 2.7.7.18
   ATP + H+ + NMN -> Nicotinamide adenine dinucleotide + Diphosphate  (cytosol)
   Genes: EIY94174_1

102. NAD kinase (NADK), EC 2.7.1.23
   ATP + Nicotinamide adenine dinucleotide -> ADP + H+ + Nicotinamide adenine dinucleotide phosphate  (cytosol)
   Genes: EIY92776_1

103. NAD synthase (nh3) (NADS1), EC 6.3.1.5
   ATP + Deamino-NAD+ + Ammonium -> AMP + H+ + Nicotinamide adenine dinucleotide + Diphosphate  (cytosol)
   Genes: EIY90992_1

104. Nicotinamidase (NNAM), EC 3.5.1.19
   H2O + Nicotinamide -> Nicotinate + Ammonium  (cytosol)
   Genes: EIY94024_1

105. Ribosylnicotinamide kinase (RNMK), EC 2.7.1.22
   ATP + N Ribosylnicotinamide C11H15N2O5 -> ADP + H+ + NMN  (cytosol)
   Genes: EIZ00771_1

106. O-succinylbenzoate-CoA synthase (SUCBZS), EC 4.2.1.113
   2-Succinyl-6-hydroxy-2,4-cyclohexadiene-1-carboxylate -> H2O + O-Succinylbenzoate  (cytosol)
   Genes: EIY98459_1

107. O-succinylbenzoate-CoA ligase (SUCBZL), EC 6.2.1.26
   ATP + Coenzyme A + O-Succinylbenzoate -> AMP + Diphosphate + O-Succinylbenzoyl-CoA  (cytosol)
   Genes: EIY97622_1 or EIY98460_1

108. Naphthoate synthase (NPHS), EC 4.1.3.36
   O-Succinylbenzoyl-CoA -> Coenzyme A + 1,4-Dihydroxy-2-naphthoate  (cytosol)
   Genes: EIY98458_1